A KEGG organism pathway
Organism: Leclercia sp. LSNIH1 (Prokaryotes > Bacteria > Enterobacteria > Leclercia)
Projected from a reference pathway through KEGG orthologs, so not all of it need apply to this organism.

## Reactions
  3-Fluorocatechol => 2-Fluoro-cis,cis-muconate. 3-Fluorocatechol + Oxygen <=> 2-Fluoro-cis,cis-muconate (R08114, EC 1.13.11.1). Catalysed by catechol 1,2-dioxygenase: catA (C2U54_18450).
  5-Fluoromuconolactone => 2-Maleylacetate. 5-Fluoromuconolactone + H2O <=> 2-Maleylacetate + Hydrofluoric acid (R08120, EC 3.1.1.45). Catalysed by carboxymethylenebutenolidase: C2U54_03640.
  4-Fluorocatechol => 3-Fluoro-cis,cis-muconate. 4-Fluorocatechol + Oxygen <=> 3-Fluoro-cis,cis-muconate (R08115, EC 1.13.11.1). Catalysed by catechol 1,2-dioxygenase: catA.
  3-Fluoro-cis,cis-muconate <=> 4-Fluoromuconolactone (R08116, EC 5.5.1.1). Catalysed by muconate cycloisomerase: C2U54_18460.
  4-Fluoromuconolactone => 2-Maleylacetate. 4-Fluoromuconolactone + H2O <=> 2-Maleylacetate + Hydrofluoric acid (R08121, EC 3.1.1.45). Catalysed by carboxymethylenebutenolidase: C2U54_03640.

This pathway is Fluorobenzoate degradation - Leclercia sp. LSNIH1.
KEGG pathway lei00364
Class: Metabolism > Xenobiotics biodegradation and metabolism
